One subsystem of Zea_mays_SEED_model (dengxiao01/model_contorl), a genome-scale metabolic model of Zea mays: 3 reactions.
The model file names no subsystems; reactions are grouped by the subsystem or pathway that their identifiers have in BiGG, VMH, KEGG or MetaCyc, so a group may be only a fragment of its pathway.

1. transport of PEP d0
   Phosphoenolpyruvate [stroma_0] ⇌ Phosphoenolpyruvate [cytosol_0]
   Genes: unknown gene

2. transport of PEP m0
   Phosphoenolpyruvate [mitochondria_0] ⇌ Phosphoenolpyruvate [cytosol_0]
   Genes: unknown gene

3. transport of PEP x0
   Phosphoenolpyruvate [peroxisome_0] ⇌ Phosphoenolpyruvate [cytosol_0]
   Genes: unknown gene

Subsystem: C4 photosynthetic carbon assimilation cycle, PEPCK type